One subsystem of AGORA2 Salmonella enterica subsp enterica serovar Enteritidis str 08 0128, a genome-scale metabolic model of Salmonella enterica subsp enterica serovar Enteritidis str 08 0128, version 2.01: 3 reactions and 1 gene.

1. a-galactosidase (melibiose), EC 3.2.1.22
   H2O + Melibiose → D-Galactose + D-glucose  (cytosol)
   Genes: YS5_RS0113250
   MetaNetX MNXR93706

2. a-galactosidase (stachyose), EC 3.2.1.22
   H2O + Stachyose ⇌ D-Galactose + Raffinose  (cytosol)
   Genes: YS5_RS0113250
   MetaNetX MNXR35877

3. Raffinose galactohydrolase, EC 3.2.1.22
   H2O + Raffinose → D-Galactose + Sucrose  (cytosol)
   Genes: YS5_RS0113250
   MetaNetX MNXR32322

Subsystem: Plant polysaccharide degradation